Pathway: D-Amino acid metabolism - Lacticaseibacillus rhamnosus LOCK900
KEGG pathway lro00470
Organism: Lacticaseibacillus rhamnosus LOCK900 (Prokaryotes > Bacteria > Bacilli > Lacticaseibacillus)
Projected from a reference pathway through KEGG orthologs, so not all of it need apply to this organism.
Class: Metabolism > Metabolism of other amino acids

## Reactions
L-Alanine <=> D-Alanine (R00401, EC 5.1.1.1). Catalysed by alanine racemase: LOCK900_2527.
D-Alanine => D-Alanyl-D-alanine. ATP + 2 D-Alanine <=> ADP + Orthophosphate + D-Alanyl-D-alanine (R01150, EC 6.3.2.4). Catalysed by D-alanine-D-alanine ligase: LOCK900_0141.
D-Alanine => O-D-Alanyl-poly(ribitol phosphate). ATP + D-Alanine + Poly(ribitol phosphate) <=> AMP + Diphosphate + O-D-Alanyl-poly(ribitol phosphate) (R02718, EC 6.1.1.13). Catalysed by D-alanine--poly(phosphoribitol) ligase subunit 1: LOCK900_0723; D-alanine--poly(phosphoribitol) ligase subunit 2: LOCK900_0725.
L-Aspartate <=> D-Aspartate (R00491, EC 5.1.1.13). Catalysed by aspartate racemase: LOCK900_0241.
D-Glutamine => D-Glutamate. D-Glutamine + H2O <=> D-Glutamate + Ammonia (R01579, EC 3.5.1.2). Catalysed by phosphoribosylformylglycinamidine synthase subunit PurQ / glutaminase: LOCK900_1752.
D-Glutamate => UDP-N-acetylmuramoyl-L-alanyl-D-glutamate. ATP + UDP-N-acetylmuramoyl-L-alanine + D-Glutamate <=> ADP + Orthophosphate + UDP-N-acetylmuramoyl-L-alanyl-D-glutamate (R02783, EC 6.3.2.9). Catalysed by UDP-N-acetylmuramoylalanine--D-glutamate ligase: LOCK900_1251.
N-Acetyl-D-glutamate <=> N-Acetyl-L-glutamate (R13097, EC 5.1.1.25). Catalysed by L-Ala-D/L-Glu epimerase / N-acetyl-D-glutamate racemase: LOCK900_0491.
LL-2,6-Diaminoheptanedioate <=> meso-2,6-Diaminoheptanedioate (R02735, EC 5.1.1.7). Catalysed by diaminopimelate epimerase: LOCK900_0100.
meso-2,6-Diaminoheptanedioate => L-Lysine. meso-2,6-Diaminoheptanedioate <=> L-Lysine + CO2 (R00451, EC 4.1.1.20). Catalysed by diaminopimelate decarboxylase: LOCK900_0098.
